Glycerolipid metabolism in Clostridium acetobutylicum ATCC 824
Subsystem of Clostridium acetobutylicum ATCC 824 (jmcamza/biotech-strains-gems), a genome-scale metabolic model of Clostridium acetobutylicum ATCC 824. It holds 3 reactions and 3 genes.
The model file names no subsystems; reactions are grouped by the subsystem or pathway that their identifiers have in BiGG, VMH, KEGG or MetaCyc, so a group may be only a fragment of its pathway.

1. Alcohol dehydrogenase  glycerol  NADP (ALCD19y), EC 1.1.1.72
   D-Glyceraldehyde + H+ + NADPH => Glycerol + NADP+  (cytosol)
   Genes: NP_349969.1

2. Dihydroxyacetone kinase (DHAK), EC 2.7.1.29
   ATP + Dihydroxyacetone => ADP + Dihydroxyacetone phosphate + H+  (cytosol)
   Genes: NP_347345.1

3. D-Glyceraldehyde dehydrogenase (GLYALDDr), EC 1.2.1.3
   D-Glyceraldehyde + H2O + NAD+ => (R)-Glycerate + 2 H+ + NADH  (cytosol)
   Genes: NP_350239.1